One subsystem of Gut microbiome atlas model msp_0250, a genome-scale metabolic model of [Ruminococcus] lactaris (metagenomic species pangenome msp_0250): 48 reactions.
The model file names no subsystems; reactions are grouped by the subsystem or pathway that their identifiers have in BiGG, VMH, KEGG or MetaCyc, so a group may be only a fragment of its pathway.

1. Cytidine-5'-monophosphate phosphoribo(deoxyribo)hydrolase, EC 3.2.2.10
   H2O + CMP <-> ribose-5-phosphate + Cytosine  (cytosol)

2. Cytidine ribohydrolase, EC 3.2.2.8
   H2O + Cytidine <-> D-Ribose + Cytosine  (cytosol)

3. Cytidine:orthophosphate alpha-D-ribosyltransferase, EC 2.4.2.2
   Phosphate + H+ + Cytidine <-> Cytosine + Ribose 1-phosphate  (cytosol)

4. Uridine:orthophosphate ribosyltransferase, EC 2.4.2.2, 2.4.2.3
   Phosphate + H+ + Uridine <-> Uracil + Ribose 1-phosphate  (cytosol)

5. UMP:pyrophosphate phosphoribosyltransferase, EC 2.4.2.9
   Uracil + PRPP -> PPi + UMP  (cytosol)

6. ATP:nucleoside-phosphate phosphotransferase, EC 2.7.4.4, 2.7.4.14, 2.7.4.22, 2.7.4.-
   ATP + UMP <-> ADP + UDP  (cytosol)

7. Uridine 5'-monophosphate phosphohydrolase, EC 3.1.3.5, 3.1.3.5
   H2O + UMP -> Phosphate + H+ + Uridine  (cytosol)

8. ATP:uridine 5'-phosphotransferase, EC 2.7.1.48
   ATP + Uridine -> ADP + UMP  (cytosol)

9. Orotidine-5'-phosphate carboxy-lyase, EC 4.1.1.23
   H+ + Orotidylic acid <-> CO2 + UMP  (cytosol)

10. UTP:uridine 5'-phosphotransferase, EC 2.7.1.48
   UTP + Uridine -> UDP + UMP  (cytosol)

11. GTP:uridine 5'-phosphotransferase, EC 2.7.1.48
   GTP + Uridine -> GDP + UMP  (cytosol)

12. ITP:uridine 5'-phosphotransferase, EC 2.7.1.48
   ITP + Uridine -> IDP + UMP  (cytosol)

13. dGTP:uridine 5'-phosphotransferase, EC 2.7.1.48
   dGTP + Uridine -> UMP + dGDP  (cytosol)

14. dUTP:uridine 5'-phosphotransferase, EC 2.7.1.48
   Uridine + dUTP -> UMP + dUDP  (cytosol)

15. deoxyuridine:orthophosphate 2-deoxy-D-ribosyltransferase, EC 2.4.2.1, 2.4.2.4, 2.4.2.23, 2.4.2.2
   Phosphate + H+ + Deoxyuridine <-> Uracil + deoxyribose-1-phosphate  (cytosol)

16. Thymidine:orthophosphate deoxyribosyltransferase, EC 2.4.2.4
   Phosphate + H+ + Thymidine <-> Thymine + deoxyribose-1-phosphate  (cytosol)

17. Cytidine-5'-monophosphate phosphohydrolase, EC 3.1.3.5, 3.1.3.5
   H2O + CMP -> Phosphate + H+ + Cytidine  (cytosol)

18. ATP:cytidine 5'-phosphotransferase, EC 2.7.1.48
   ATP + Cytidine -> ADP + CMP  (cytosol)

19. UTP:cytidine 5'-phosphotransferase, EC 2.7.1.48
   UTP + Cytidine -> UDP + CMP  (cytosol)

20. GTP:cytidine 5'-phosphotransferase, EC 2.7.1.48
   GTP + Cytidine -> GDP + CMP  (cytosol)

21. ITP:cytidine 5'-phosphotransferase, EC 2.7.1.48
   ITP + Cytidine -> CMP + IDP  (cytosol)

22. Cytidine aminohydrolase, EC 3.5.4.5
   H2O + H+ + Cytidine -> NH3 + Uridine  (cytosol)

23. dGTP:cytidine 5'-phosphotransferase, EC 2.7.1.48
   dGTP + Cytidine -> CMP + dGDP  (cytosol)

24. dUTP:cytidine 5'-phosphotransferase, EC 2.7.1.48
   dUTP + Cytidine -> CMP + dUDP  (cytosol)

25. ATP:CMP phosphotransferase, EC 2.7.4.14
   ATP + CMP <-> ADP + CDP  (cytosol)

26. UTP:ammonia ligase(ADP-forming), EC 6.3.4.2
   ATP + NH3 + UTP <-> ADP + Phosphate + CTP + 2 H+  (cytosol)

27. UTP:ammonia ligase(ADP-forming), EC 6.3.4.2
   H2O + ATP + L-Glutamine + UTP -> ADP + Phosphate + L-Glutamate + CTP + 2 H+  (cytosol)

28. Carbon-dioxide:L-glutamine amido-ligase (ADP-forming,, EC 6.3.5.5
   H2O + 2 ATP + L-Glutamine + H2CO3 -> 2 ADP + Phosphate + L-Glutamate + H+ + Carbamoylphosphate  (cytosol)

29. Carbamoyl-phosphate:L-aspartate carbamoyltransferase, EC 2.1.3.2
   L-Aspartate + Carbamoylphosphate -> Phosphate + 2 H+ + N-Carbamoyl-L-aspartate  (cytosol)

30. (S)-Dihydroorotate amidohydrolase, EC 3.5.2.3
   H2O + S-Dihydroorotate <-> H+ + N-Carbamoyl-L-aspartate  (cytosol)

31. N-Carbamoyl-beta-alanine amidohydrolase, EC 3.5.1.6
   H2O + 2 H+ + 3-Ureidopropanoate -> CO2 + NH3 + beta-Alanine  (cytosol)

32. ATP:dTMP phosphotransferase, EC 2.7.4.12, 2.7.4.9
   ATP + dTMP <-> ADP + dTDP  (cytosol)

33. Deoxycytidine aminohydrolase, EC 3.5.4.14, 3.5.4.5
   H2O + H+ + Deoxycytidine -> NH3 + Deoxyuridine  (cytosol)

34. ATP:deoxyuridine 5'-phosphotransferase, EC 2.7.1.21
   ATP + Deoxyuridine -> ADP + dUMP  (cytosol)

35. 5'-nucleotidase (dUMP), EC 3.1.3.5, 3.1.3.5
   H2O + dUMP -> Phosphate + H+ + Deoxyuridine  (cytosol)

36. ATP:pseudouridine 5'-phosphotransferase, EC 2.7.1.83
   ATP + Pseudouridine -> ADP + Pseudouridine 5'-phosphate  (cytosol)

37. 2',3'-Cyclic UMP 3'-nucleotidohydrolase, EC 3.1.4.16
   H2O + 2',3'-Cyclic UMP -> 3'-UMP  (cytosol)

38. Uridine 3'-monophosphate phosphohydrolase, EC 3.1.3.6
   H2O + 3'-UMP -> Phosphate + H+ + Uridine  (cytosol)

39. 2',3'-Cyclic CMP 3'-nucleotidohydrolase, EC 3.1.4.16
   H2O + 2',3'-Cyclic CMP -> 3'-CMP  (cytosol)

40. Cytidine 3'-phosphate phosphohydrolase, EC 3.1.3.6
   H2O + 3'-CMP -> Phosphate + H+ + Cytidine  (cytosol)

41. 3-Ureidoisobutyrate amidohydrolase, EC 3.5.1.6
   H2O + 2 H+ + 3-Ureidoisobutyrate -> CO2 + NH3 + 3-Aminoisobutanoate  (cytosol)

42. Ribonucleotide reductase: UTP, EC 1.17.4.2
   UTP + trdrd -> H2O + dUTP + trdox  (cytosol)

43. dUTP nucleotidohydrolase, EC 3.6.1.19, 3.6.1.23
   H2O + dUTP -> PPi + dUMP  (cytosol)

44. TRDR, EC 1.6.4.5, 1.8.1.9
   NADP + trdrd -> NADPH + H+ + trdox  (cytosol)

45. (S)-Dihydroorotate:oxygen oxidoreductase, EC 1.3.3.1, 1.3.99.11
   O2 + S-Dihydroorotate -> H2O2 + Orotate  (cytosol)

46. (S)-Dihydroorotate:(acceptor) oxidoreductase, EC 1.3.1.14, 1.3.99.11, 1.3.3.2
   NADH + H+ + Orotate -> NAD + S-Dihydroorotate  (cytosol)

47. (S)-dihydroorotate:quinone oxidoreductase, EC 1.3.5.2
   S-Dihydroorotate + Chinone -> Orotate + Quinol  (cytosol)

48. Orotidine-5'-phosphate:pyrophosphate phosphoribosyltransferase, EC 2.4.2.10
   PRPP + Orotate -> PPi + Orotidylic acid  (cytosol)

Subsystem: Pyrimidine metabolism